lane122s000522_shovill (franciscozorrilla/soil_auxo): Alanine and Aspartate Metabolism
Organism: an organism or community that the file does not name
7 reactions and 15 genes.
The model file names no subsystems; reactions are grouped by the subsystem or pathway that their identifiers have in BiGG, VMH, KEGG or MetaCyc, so a group may be only a fragment of its pathway.

1. Alanine racemase (ALAR), EC 5.1.1.1
   L-Alanine <-> D-Alanine  (cytosol)
   Genes: contig00006_250 or contig00024_5

2. L-alanine transaminase (ALATA_L), EC 2.6.1.2
   2-Oxoglutarate + L-Alanine <-> L-Glutamate + Pyruvate  (cytosol)
   Genes: contig00002_361 or contig00002_784 or contig00006_175 or contig00008_7

3. Aspartate transaminase (ASPTA), EC 2.6.1.1
   2-Oxoglutarate + L-Aspartate <-> L-Glutamate + Oxaloacetate  (cytosol)
   Genes: contig00002_584 or contig00002_784 or contig00003_216 or contig00003_440

4. Asparagine synthase (glutamine-hydrolysing) (ASNS1), EC 6.3.5.4
   L-Aspartate + ATP + L-Glutamine + H2O -> AMP + L-Asparagine + L-Glutamate + H+ + Diphosphate  (cytosol)
   Genes: contig00003_55 or contig00004_8 or contig00011_73

5. Asparagine synthetase (ASNS2), EC 6.3.1.1, 6.3.5.4
   L-Aspartate + ATP + Ammonium -> AMP + L-Asparagine + H+ + Diphosphate  (cytosol)
   Genes: contig00003_2

6. L-aspartate oxidase (ASPO1), EC 1.4.3.16, 1.4.3.2
   L-Aspartate + H2O + O2 -> Hydrogen peroxide + Ammonium + Oxaloacetate  (cytosol)
   Genes: contig00001_186

7. L-aspartase (ASPT), EC 4.3.1.1
   L-Aspartate -> Fumarate + Ammonium  (cytosol)
   Genes: contig00003_8

Genes: contig00006_250, contig00024_5, contig00002_361, contig00002_784, contig00006_175, contig00008_7, contig00003_55, contig00004_8, contig00011_73, contig00003_2, contig00001_186, contig00003_8, contig00002_584, contig00003_216, contig00003_440